Coenzyme A Biosynthesis|Branched-Chain Amino Acid Biosynthesis in an organism or community that the file does not name
Subsystem of TBhypo2152Balanced (celawson87/reverseEcology), a genome-scale metabolic model of an organism or community that the file does not name. It holds 6 reactions and 2 genes.

1. (R)-2,3-Dihydroxy-3-methylpentanoate:NADP+ oxidoreductase (rxn03435), EC 1.1.1.86
   NADP + 2,3-Dihydroxy-3-methylvalerate <-> H+ + NADPH + (R)-3-Hydroxy-3-methyl-2-oxopentanoate  (cytoplasm)
   Genes: kb|g.234891.CDS.458 or kb|g.234891.CDS.459

2. (S)-2-Aceto-2-hydroxybutanoate:NADP+ oxidoreductase (isomerizing) (rxn03436), EC 1.1.1.86, 5.4.99.3
   2-Aceto-2-hydroxybutanoate <-> (R)-3-Hydroxy-3-methyl-2-oxopentanoate  (cytoplasm)
   Genes: kb|g.234891.CDS.458 or kb|g.234891.CDS.459

3. 2-Acetolactate methylmutase (rxn02187), EC 5.4.99.3, 1.1.1.86
   ALCTT <-> 2-Oxo-3-hydroxyisovalerate  (cytoplasm)
   Genes: kb|g.234891.CDS.458 or kb|g.234891.CDS.459

4. (R)-2,3-Dihydroxy-3-methylbutanoate:NADP+ oxidoreductase (rxn03068), EC 1.1.1.86
   NADP + 2,3-Dihydroxy-isovalerate <-> H+ + NADPH + 2-Oxo-3-hydroxyisovalerate  (cytoplasm)
   Genes: kb|g.234891.CDS.458 or kb|g.234891.CDS.459

5. 2,3-Dihydroxy-3-methylbutanoate:NADP+ oxidoreductase (isomerizing) (rxn02186), EC 1.1.1.86
   H+ + NADPH + ALCTT <-> NADP + 2,3-Dihydroxy-isovalerate  (cytoplasm)
   Genes: kb|g.234891.CDS.458 or kb|g.234891.CDS.459

6. (R)-Pantoate:NADP+ 2-oxidoreductase (rxn01790), EC 1.1.1.169
   NADP + Pantoate <-> H+ + NADPH + 2-Dehydropantoate  (cytoplasm)
   Genes: kb|g.234891.CDS.458 or kb|g.234891.CDS.459